dipicolinate biosynthesis in an organism or community that the file does not name
Subsystem of GCA_030296915.1 (dienerlab/2026_strain_course), a genome-scale metabolic model of an organism or community that the file does not name. It holds 3 reactions and 3 genes.

- ATP + L-Aspartate <=> ADP + 4-Phospho-L-aspartate in the cytosol. ATP:L-aspartate 4-phosphotransferase (EC 2.7.2.4), encoded by AP028031_1_2304.
- Phosphate + NADP + L-Aspartate4-semialdehyde <=> H+ + NADPH + 4-Phospho-L-aspartate in the cytosol. L-Aspartate-4-semialdehyde:NADP+ oxidoreductase (phosphorylating) (EC 1.2.1.11), encoded by AP028031_1_1591.
- Pyruvate + L-Aspartate4-semialdehyde => H2O + H+ + (2S,4S)-4-Hydroxy-2,3,4,5-tetrahydrodipicolinate in the cytosol. L-Aspartate-4-semialdehyde hydro-lyase (adding pyruvate and cyclizing) (EC 4.3.3.7), encoded by AP028031_1_1702.

Genes: AP028031_1_2304, AP028031_1_1591, AP028031_1_1702